Pathway: Polyketide sugar unit biosynthesis - Campylobacter lari RM16701
KEGG pathway clr00523
Organism: Campylobacter lari RM16701 (Prokaryotes > Bacteria > Campylobacterota > Campylobacter)
Derived from the reference map by orthology, which does not show that the pathway is active here.
Class: Metabolism > Metabolism of terpenoids and polyketides

[dTDP-L-Rha biosynthesis, Glc-1P => dTDP-L-Rha (module M00793, partly present)]
1. D-Glucose 1-phosphate => dTDP-glucose. dTTP + D-Glucose 1-phosphate <=> Diphosphate + dTDP-glucose (R02328, EC 2.7.7.24). Catalysed by glucose-1-phosphate thymidylyltransferase: UPTC16701_1227.
2. dTDP-glucose => dTDP-4-oxo-6-deoxy-D-glucose. dTDP-glucose <=> dTDP-4-oxo-6-deoxy-D-glucose + H2O (R06513, EC 4.2.1.46). Catalysed by dTDP-glucose 4,6-dehydratase: UPTC16701_1226.
3. dTDP-4-oxo-6-deoxy-D-glucose <=> dTDP-4-dehydro-beta-L-rhamnose (R06514, EC 5.1.3.13). Catalysed by dTDP-4-dehydrorhamnose 3,5-epimerase: UPTC16701_1209.
4. dTDP-4-dehydro-beta-L-rhamnose => dTDP-L-rhamnose. Reaction R02777. No gene is listed for this step.
